Cardiolipin Biosynthesis CL(20:3(11Z,14Z,17Z)/20:3(11Z,14Z,17Z)/18:4(6Z,9Z,12Z,15Z)/20:3(11Z,14Z,17Z)) (SMP0248675)

Organism: Homo sapiens
Category: Metabolite Pathway / Metabolic

Reactions among these elements
1. Dihydroxyacetone phosphate + NADH => Glycerol 3-phosphate + NAD; catalysed by Glycerol-3-phosphate dehydrogenase [NAD(+)], cytoplasmic (GPD1)

Proteins
Glycerol-3-phosphate dehydrogenase [NAD(+)], cytoplasmic (GPD1, P21695); 1-Acyl-sn-glycerol-3-phosphate acyltransferase epsilon (AGPAT5, Q9NUQ2); Phosphatidate cytidylyltransferase 2 (CDS2, O95674); CDP-diacylglycerol--glycerol-3-phosphate 3-phosphatidyltransferase, mitochondrial (PGS1, Q32NB8); Phosphatidylglycerophosphatase and protein-tyrosine phosphatase 1 (PTPMT1, Q8WUK0); Cardiolipin synthase (CRLS1, Q9UJA2); Glycerol-3-phosphate acyltransferase

Genes in the diagram
GPAM

Metabolites
Coenzyme A; Cytidine monophosphate; Cytidine triphosphate; Dihydroxyacetone phosphate; Eicosatrienoyl-CoA; Glycerol 3-phosphate; Hydrogen Ion; NAD; NADH; PG(16:0/16:0); Phosphate; Pyrophosphate; Water

Description
Cardiolipin (CL) is an important component of the inner mitochondrial membrane where it constitutes about 20% of the total lipid composition. It is essential for the optimal function of numerous enzymes that are involved in mitochondrial energy metabolism (Wikipedia). Cardiolipin biosynthesis occurs mainly in the mitochondria, but there also exists an alternative synthesis route for CDP-diacylglycerol that takes place in the endoplasmic reticulum. This second route may supplement this pathway. All membrane-localized enzymes are coloured dark green in the image. First, dihydroxyacetone phosphate (or glycerone phosphate) from glycolysis is used by the cytosolic enzyme glycerol-3-phosphate dehydrogenase [NAD(+)] to synthesize sn-glycerol 3-phosphate. Second, the mitochondrial outer membrane enzyme glycerol-3-phosphate acyltransferase esterifies an acyl-group to the sn-1 position of sn-glycerol 3-phosphate to form 1-acyl-sn-glycerol 3-phosphate (lysophosphatidic acid or LPA). Third, the enzyme 1-acyl-sn-glycerol-3-phosphate acyltransferase converts LPA into phosphatidic acid (PA or 1,2-diacyl-sn-glycerol 3-phosphate) by esterifying an acyl-group to the sn-2 position of the glycerol backbone. PA is then transferred to the inner mitochondrial membrane to continue cardiolipin synthesis. Fourth, magnesium-dependent phosphatidate cytidylyltransferase catalyzes the conversion of PA into CDP-diacylglycerol. Fifth, CDP-diacylglycerol--glycerol-3-phosphate 3-phosphatidyltransferase synthesizes phosphatidylglycerophosphate (PGP). Sixth, phosphatidylglycerophosphatase and protein-tyrosine phosphatase dephosphorylates PGP to form phosphatidylglycerol (PG). Last, cardiolipin synthase catalyzes the synthesis of cardiolipin by transferring a phosphatidyl group from a second CDP-diacylglycerol to PG. It requires a divalent metal cation cofactor.

References
PMID 16678169, PMID 21173190, PMID 22409430, PMID 18238778, PMID 16460752, PMID 24549054, PMID 7772607, PMID 14702039, PMID 17974005